Biotin metabolism in Mycobacterium ulcerans
Subsystem of 1809.26 (emmamglass/ProbioticsAndWomensHealth), a genome-scale metabolic model of Mycobacterium ulcerans. It holds 7 reactions and 11 genes.
The model file names no subsystems; reactions are grouped by the subsystem or pathway that their identifiers have in BiGG, VMH, KEGG or MetaCyc, so a group may be only a fragment of its pathway.
Gene identifiers with a prefix, such as aym:YM304_13540, appear to be sequence matches in KEGG and can belong to other species.

1. S-Adenosyl-L-Methionine:Malonyl-Coa O-Methyltransferase, EC 2.1.1.197
   S-Adenosyl-L-methionine + Malonyl-CoA <-> Malonyl-CoA methyl ester + S-Adenosyl-homocysteine  (cytosol)
   Genes: aym:YM304_13540 or aoy:EOV40_005020 or bcr:BCAH187_A4249

2. Pimelyl-[Acyl-Carrier Protein] Methyl Ester Hydrolase, EC 3.1.1.85
   O-[S-(6-methoxycarbonylhexanoyl)pantetheine-4'-phosphoryl]-L-serine(1-) residue + H2O <-> 7-Hydroxy-7-oxoheptanoyl-[acyl-carrier protein] + Methanol  (cytosol)
   Genes: htl:HPTL_1201

3. 6-Carboxyhexanoyl-Coa:L-Alanine C-Carboxyhexanoyltransferase (Decarboxylating), EC 2.3.1.47
   L-Alanine + H+ + Pimeloyl-CoA <-> 8-Amino-7-oxononanoate + CoA + CO2  (cytosol)
   Genes: mmi:MMAR_0784 or mul:MUL_1560 or mul:MUL_4045

4. 7,8-diaminonanoate transaminase, EC 2.6.1.62
   8-Amino-7-oxononanoate + S-Adenosyl-L-methionine <-> S-Adenosyl-4-methylthio-2-oxobutanoate + 7-8-Diaminononanoate  (cytosol)
   Genes: mul:MUL_1559

5. 7,8-Diaminononanoate:carbon-dioxide cyclo-ligase, EC 6.3.3.3
   7-8-Diaminononanoate + ATP + CO2 -> Dethiobiotin + ADP + Phosphate + 3 H+  (cytosol)
   Genes: sgl:SG1466 or mul:MUL_1561

6. Biotin:CoA ligase (AMP-forming), EC 6.2.1.11, 6.3.4.10, 6.3.4.11
   BIOT + ATP -> Biotinyl-5-AMP + PPi  (cytosol)
   Genes: mul:MUL_2631

7. Biotinyl-5'-AMP:apo-[carboxylase] ligase (AMP-forming), EC 6.3.4.10, 6.3.4.11, 6.3.4.15
   Apo-[carboxylase] + Biotinyl-5-AMP <-> AMP + 2 H+ + Holo-[carboxylase]  (cytosol)
   Genes: mul:MUL_2631